AGORA2 Shigella sonnei 53G: Pyrimidine catabolism
Organism: Shigella sonnei 53G
10 reactions and 7 genes.

reaction | equation | compartment | EC | gene rule | PMID
DUTPDP: DUTP Diphosphatase | dUTP + H2O -> dUMP + H+ + Diphosphate | cytosol | 3.6.1.-, 3.6.1.23, 3.6.1.9 | Shigella_sonnei_53G__.RAST.CDS.4299 | -
NTD1: 5-Nucleotidase (dUMP) | dUMP + H2O -> Deoxyuridine + phosphate | cytosol | 3.1.3.5, 3.1.3.89 | (Shigella_sonnei_53G__.RAST.CDS.5368 or Shigella_sonnei_53G__.RAST.CDS.490) or Shigella_sonnei_53G__.RAST.CDS.3353 | -
NTD2: 5-Nucleotidase (UMP) | H2O + UMP -> phosphate + Uridine | cytosol | 3.1.3.5 | Shigella_sonnei_53G__.RAST.CDS.5368 or Shigella_sonnei_53G__.RAST.CDS.490 | -
PYNP2r: Pyrimidine-Nucleoside Phosphorylase (Uracil) | phosphate + Uridine <-> alpha-D-Ribose 1-phosphate + uracil | cytosol | 2.4.2.2, 2.4.2.3 | Shigella_sonnei_53G__.RAST.CDS.4557 | -
NTD3: 5-Nucleotidase (dCMP) | dCMP + H2O -> Deoxycytidine + phosphate | cytosol | 3.1.3.5, 3.1.3.89 | Shigella_sonnei_53G__.RAST.CDS.490 or Shigella_sonnei_53G__.RAST.CDS.5368 | -
DCYTD: Deoxycytidine Deaminase | Deoxycytidine + H2O + H+ -> Deoxyuridine + Ammonium | cytosol | 3.5.4.5 | Shigella_sonnei_53G__.RAST.CDS.2533 | -
NTD4: 5-Nucleotidase (CMP) | CMP + H2O -> Cytidine + phosphate | cytosol | 3.1.3.5, 3.1.3.91 | Shigella_sonnei_53G__.RAST.CDS.5368 or Shigella_sonnei_53G__.RAST.CDS.490 | -
CYTD: Cytidine Deaminase | Cytidine + H2O + H+ -> Ammonium + Uridine | cytosol | 3.5.4.5 | Shigella_sonnei_53G__.RAST.CDS.2533 | -
NTD5: 5-Nucleotidase (dTMP) | dTMP + H2O -> phosphate + Thymidine | cytosol | 3.1.3.35, 3.1.3.5, 3.1.3.89 | Shigella_sonnei_53G__.RAST.CDS.490 or Shigella_sonnei_53G__.RAST.CDS.5368 | -
TMDPP: Thymidine Phosphorylase | phosphate + Thymidine <-> 2-Deoxy-D-ribose 1-phosphate + Thymine | cytosol | 2.4.2.2, 2.4.2.4 | Shigella_sonnei_53G__.RAST.CDS.5178 | -